Biosynthesis of amino acids - Arthrobacter woluwensis
KEGG pathway aww01230
Organism: Arthrobacter woluwensis (Prokaryotes > Bacteria > Actinomycetota > Arthrobacter)
The steps and any description are KEGG's general ones. This genome's genes are matched to them by orthology.
Only part of this genome's gene assignments is listed here.
Class: Pathway map

[Valine/isoleucine biosynthesis, pyruvate => valine / 2-oxobutanoate => isoleucine (module M00019, complete in this genome)]
(1) Pyruvate => (S)-2-Acetolactate. (S)-2-Acetolactate + CO2 <=> 2 Pyruvate (R00226, EC 2.2.1.6). Catalysed by acetolactate synthase I/II/III large subunit: G8758_06585; acetolactate synthase I/III small subunit: ilvN (G8758_07825).
(2) (S)-2-Acetolactate <=> 3-Hydroxy-3-methyl-2-oxobutanoic acid (R05071, EC 1.1.1.86). Catalysed by ketol-acid reductoisomerase: ilvC (G8758_07820).
(3) 3-Hydroxy-3-methyl-2-oxobutanoic acid => (R)-2,3-Dihydroxy-3-methylbutanoate. (R)-2,3-Dihydroxy-3-methylbutanoate + NADP+ <=> 3-Hydroxy-3-methyl-2-oxobutanoic acid + NADPH + H+ (R04440, EC 1.1.1.86). Catalysed by ketol-acid reductoisomerase: ilvC.
Alternative to steps 2-3: (S)-2-Acetolactate => (R)-2,3-Dihydroxy-3-methylbutanoate. (R)-2,3-Dihydroxy-3-methylbutanoate + NADP+ <=> (S)-2-Acetolactate + NADPH + H+ (R04439, EC 1.1.1.86). Catalysed by ketol-acid reductoisomerase: ilvC.
(4) (R)-2,3-Dihydroxy-3-methylbutanoate => 3-Methyl-2-oxobutanoic acid. (R)-2,3-Dihydroxy-3-methylbutanoate <=> 3-Methyl-2-oxobutanoic acid + H2O (R04441, EC 4.2.1.9). Catalysed by dihydroxy-acid dehydratase: ilvD (G8758_07835), ilvD (G8758_12565).
(5) 3-Methyl-2-oxobutanoic acid <=> L-Valine. Reaction R01214.
(6) New starting compound: 2-Oxobutanoate => (S)-2-Aceto-2-hydroxybutanoate. Pyruvate + 2-Oxobutanoate <=> (S)-2-Aceto-2-hydroxybutanoate + CO2 (R08648, EC 2.2.1.6). Catalysed by acetolactate synthase I/II/III large subunit: G8758_06585; acetolactate synthase I/III small subunit: ilvN.
(7) (S)-2-Aceto-2-hydroxybutanoate <=> (R)-3-Hydroxy-3-methyl-2-oxopentanoate (R05069, EC 1.1.1.86). Catalysed by ketol-acid reductoisomerase: ilvC.
(8) (R)-3-Hydroxy-3-methyl-2-oxopentanoate => (R)-2,3-Dihydroxy-3-methylpentanoate. (R)-2,3-Dihydroxy-3-methylpentanoate + NADP+ <=> (R)-3-Hydroxy-3-methyl-2-oxopentanoate + NADPH + H+ (R05068, EC 1.1.1.86). Catalysed by ketol-acid reductoisomerase: ilvC.
(9) (R)-2,3-Dihydroxy-3-methylpentanoate => (S)-3-Methyl-2-oxopentanoic acid. (R)-2,3-Dihydroxy-3-methylpentanoate <=> (S)-3-Methyl-2-oxopentanoic acid + H2O (R05070, EC 4.2.1.9). Catalysed by dihydroxy-acid dehydratase: ilvD.
(10) (S)-3-Methyl-2-oxopentanoic acid <=> L-Isoleucine. Reaction R02199.

[Histidine biosynthesis, PRPP => histidine (module M00026, complete in this genome)]
(1) 5-Phospho-alpha-D-ribose 1-diphosphate => 1-(5-Phospho-D-ribosyl)-ATP. Reaction R01071.
(2) 1-(5-Phospho-D-ribosyl)-ATP => Phosphoribosyl-AMP. 1-(5-Phospho-D-ribosyl)-ATP + H2O <=> Phosphoribosyl-AMP + Diphosphate (R04035, EC 3.6.1.31). Catalysed by phosphoribosyl-ATP pyrophosphohydrolase: G8758_05570.
(3) Phosphoribosyl-AMP => 5-(5-Phospho-D-ribosylaminoformimino)-1-(5-phosphoribosyl)-imidazole-4-carboxamide. Phosphoribosyl-AMP + H2O <=> 5-(5-Phospho-D-ribosylaminoformimino)-1-(5-phosphoribosyl)-imidazole-4-carboxamide (R04037, EC 3.5.4.19). Catalysed by phosphoribosyl-AMP cyclohydrolase: hisI (G8758_05550).
(4) 5-(5-Phospho-D-ribosylaminoformimino)-1-(5-phosphoribosyl)-imidazole-4-carboxamide <=> N-(5'-Phospho-D-1'-ribulosylformimino)-5-amino-1-(5''-phospho-D-ribosyl)-4-imidazolecarboxamide (R04640, EC 5.3.1.16). Catalysed by phosphoribosyl isomerase A: priA (G8758_02825).
(5) N-(5'-Phospho-D-1'-ribulosylformimino)-5-amino-1-(5''-phospho-D-ribosyl)-4-imidazolecarboxamide => D-erythro-1-(Imidazol-4-yl)glycerol 3-phosphate. N-(5'-Phospho-D-1'-ribulosylformimino)-5-amino-1-(5''-phospho-D-ribosyl)-4-imidazolecarboxamide + L-Glutamine <=> D-erythro-1-(Imidazol-4-yl)glycerol 3-phosphate + 1-(5'-Phosphoribosyl)-5-amino-4-imidazolecarboxamide + L-Glutamate (R04558, EC 4.3.2.10). Catalysed by imidazole glycerol-phosphate synthase subunit HisF: hisF (G8758_05560); imidazole glycerol-phosphate synthase subunit HisH: hisH (G8758_02815).
(6) D-erythro-1-(Imidazol-4-yl)glycerol 3-phosphate => 3-(Imidazol-4-yl)-2-oxopropyl phosphate. D-erythro-1-(Imidazol-4-yl)glycerol 3-phosphate <=> 3-(Imidazol-4-yl)-2-oxopropyl phosphate + H2O (R03457, EC 4.2.1.19). Catalysed by imidazoleglycerol-phosphate dehydratase: hisB (G8758_02810).
(7) 3-(Imidazol-4-yl)-2-oxopropyl phosphate => L-Histidinol phosphate. L-Histidinol phosphate + 2-Oxoglutarate <=> 3-(Imidazol-4-yl)-2-oxopropyl phosphate + L-Glutamate (R03243, EC 2.6.1.9). Catalysed by histidinol-phosphate aminotransferase: G8758_02805.
(8) L-Histidinol phosphate => L-Histidinol. L-Histidinol phosphate + H2O <=> L-Histidinol + Orthophosphate (R03013, EC 3.1.3.15). Catalysed by histidinol-phosphatase: hisN (G8758_08405).
(9) L-Histidinol => L-Histidinal. L-Histidinol + NAD+ <=> L-Histidinal + NADH + H+ (R03012, EC 1.1.1.23). Catalysed by histidinol dehydrogenase: hisD (G8758_03845).
(10) L-Histidinal => L-Histidine. L-Histidinal + H2O + NAD+ <=> L-Histidine + NADH + H+ (R01163, EC 1.1.1.23). Catalysed by histidinol dehydrogenase: hisD.

[Ornithine biosynthesis, glutamate => ornithine (module M00028, complete in this genome)]
(1) L-Glutamate => N-Acetyl-L-glutamate. Acetyl-CoA + L-Glutamate <=> CoA + N-Acetyl-L-glutamate (R00259, EC 2.3.1.1). Catalysed by amino-acid N-acetyltransferase: G8758_14330; glutamate N-acetyltransferase / amino-acid N-acetyltransferase: argJ (G8758_02940).
(2) N-Acetyl-L-glutamate => N-Acetyl-L-glutamate 5-phosphate. ATP + N-Acetyl-L-glutamate <=> ADP + N-Acetyl-L-glutamate 5-phosphate (R02649, EC 2.7.2.8). Catalysed by acetylglutamate kinase: argB (G8758_02945).
(3) N-Acetyl-L-glutamate 5-phosphate => N-Acetyl-L-glutamate 5-semialdehyde. Reaction R03443.
(4) N-Acetyl-L-glutamate 5-semialdehyde => N-Acetylornithine. Reaction R02283.
(5) N-Acetylornithine => L-Ornithine. N-Acetylornithine + H2O <=> Acetate + L-Ornithine (R00669, EC 3.5.1.16). Catalysed by acetylornithine deacetylase: G8758_14995. Alternatively: N-Acetylornithine + L-Glutamate <=> L-Ornithine + N-Acetyl-L-glutamate (R02282, EC 2.3.1.35). Catalysed by glutamate N-acetyltransferase / amino-acid N-acetyltransferase: argJ.

[Glycolysis, core module involving three-carbon compounds (module M00002, complete in this genome)]
(1) Glycerone phosphate <=> D-Glyceraldehyde 3-phosphate. Reaction R01015.
(2) D-Glyceraldehyde 3-phosphate <=> 3-Phospho-D-glyceroyl phosphate. D-Glyceraldehyde 3-phosphate + Orthophosphate + NAD+ <=> 3-Phospho-D-glyceroyl phosphate + NADH + H+ (R01061, EC 1.2.1.12). Catalysed by glyceraldehyde 3-phosphate dehydrogenase (phosphorylating): G8758_07070.
(3) 3-Phospho-D-glyceroyl phosphate <=> 3-Phospho-D-glycerate. Reaction R01512.
(4) 3-Phospho-D-glycerate <=> 2-Phospho-D-glycerate. 2-Phospho-D-glycerate <=> 3-Phospho-D-glycerate (R01518, EC 5.4.2.11). Catalysed by 2,3-bisphosphoglycerate-dependent phosphoglycerate mutase: G8758_16750.
(5) 2-Phospho-D-glycerate <=> Phosphoenolpyruvate. 2-Phospho-D-glycerate <=> Phosphoenolpyruvate + H2O (R00658, EC 4.2.1.11). Catalysed by enolase 1/2/3: eno (G8758_01090).
(6) Phosphoenolpyruvate => Pyruvate. ATP + Pyruvate <=> ADP + Phosphoenolpyruvate (R00200, EC 2.7.1.40). Catalysed by pyruvate kinase: pyk (G8758_05500).

[Arginine biosynthesis, ornithine => arginine (module M00844, complete in this genome)]
(1) Carbamoyl phosphate + L-Ornithine => L-Citrulline. Carbamoyl phosphate + L-Ornithine <=> Orthophosphate + L-Citrulline (R01398, EC 2.1.3.3). Catalysed by ornithine carbamoyltransferase: argF (G8758_02955).
(2) L-Citrulline + L-Aspartate => N-(L-Arginino)succinate. ATP + L-Citrulline + L-Aspartate <=> AMP + Diphosphate + N-(L-Arginino)succinate (R01954, EC 6.3.4.5). Catalysed by argininosuccinate synthase: G8758_02990.
(3) N-(L-Arginino)succinate => L-Arginine + Fumarate. N-(L-Arginino)succinate <=> Fumarate + L-Arginine (R01086, EC 4.3.2.1). Catalysed by argininosuccinate lyase: argH (G8758_02995).

[Cysteine biosynthesis, serine => cysteine (module M00021, complete in this genome)]
(1) L-Serine => O-Acetyl-L-serine. L-Serine + Acetyl-CoA <=> O-Acetyl-L-serine + CoA (R00586, EC 2.3.1.30). Catalysed by serine O-acetyltransferase: cysE (G8758_07115).
(2) O-Acetyl-L-serine + Hydrogen sulfide => L-Cysteine. O-Acetyl-L-serine + Hydrogen sulfide <=> L-Cysteine + Acetate (R00897, EC 2.5.1.47). Catalysed by cysteine synthase: cysK (G8758_07110), G8758_08305.

[Tryptophan biosynthesis, chorismate => tryptophan (module M00023, partly present)]
(1) Chorismate => Anthranilate. Chorismate + Ammonia <=> Anthranilate + Pyruvate + H2O (R00985, EC 4.1.3.27). Catalysed by anthranilate synthase component I: G8758_05545. Alternatively: Chorismate + L-Glutamine <=> Anthranilate + Pyruvate + L-Glutamate (R00986, EC 4.1.3.27). Catalysed by anthranilate synthase component I: G8758_05545.
(2) Anthranilate => N-(5-Phospho-D-ribosyl)anthranilate. N-(5-Phospho-D-ribosyl)anthranilate + Diphosphate <=> Anthranilate + 5-Phospho-alpha-D-ribose 1-diphosphate (R01073, EC 2.4.2.18). Catalysed by anthranilate phosphoribosyltransferase: trpD (G8758_05015).
(3) N-(5-Phospho-D-ribosyl)anthranilate <=> 1-(2-Carboxyphenylamino)-1-deoxy-D-ribulose 5-phosphate (R03509, EC 5.3.1.24). Catalysed by phosphoribosyl isomerase A: priA.
(4) 1-(2-Carboxyphenylamino)-1-deoxy-D-ribulose 5-phosphate => Indoleglycerol phosphate. 1-(2-Carboxyphenylamino)-1-deoxy-D-ribulose 5-phosphate <=> Indoleglycerol phosphate + CO2 + H2O (R03508, EC 4.1.1.48). Catalysed by indole-3-glycerol phosphate synthase: trpC (G8758_05530).
(5) Indoleglycerol phosphate => L-Tryptophan. L-Serine + Indoleglycerol phosphate <=> L-Tryptophan + D-Glyceraldehyde 3-phosphate + H2O (R02722, EC 4.2.1.20). Catalysed by tryptophan synthase alpha chain: G8758_05520; tryptophan synthase beta chain: trpB (G8758_05525).

[Methionine biosynthesis, aspartate => homoserine => methionine (module M00017, partly present)]
(1) L-Aspartate => 4-Phospho-L-aspartate. Reaction R00480.
(2) 4-Phospho-L-aspartate => L-Aspartate 4-semialdehyde. L-Aspartate 4-semialdehyde + Orthophosphate + NADP+ <=> 4-Phospho-L-aspartate + NADPH + H+ (R02291, EC 1.2.1.11). Catalysed by aspartate-semialdehyde dehydrogenase: asd (G8758_10280).
(3) L-Aspartate 4-semialdehyde => L-Homoserine. L-Homoserine + NAD+ <=> L-Aspartate 4-semialdehyde + NADH + H+ (R01773, EC 1.1.1.3). Catalysed by homoserine dehydrogenase: G8758_08225. Alternatively: L-Homoserine + NADP+ <=> L-Aspartate 4-semialdehyde + NADPH + H+ (R01775, EC 1.1.1.3). Catalysed by homoserine dehydrogenase: G8758_08225.
(4) L-Homoserine => O-Succinyl-L-homoserine. Reaction R01777.
(5) O-Succinyl-L-homoserine => L-Cystathionine. Reaction R03260.
(6) From the product of step 3: L-Homoserine => O-Phospho-L-homoserine. Reaction R01771.
(7) O-Phospho-L-homoserine => L-Cystathionine. Reaction R13363.
(8) L-Cystathionine => L-Homocysteine. Reaction R01286.
(9) L-Homocysteine => L-Methionine. 5-Methyltetrahydrofolate + L-Homocysteine <=> Tetrahydrofolate + L-Methionine (R00946, EC 2.1.1.13). Catalysed by 5-methyltetrahydrofolate--homocysteine methyltransferase: metH (G8758_03380). Alternatively: 5-Methyltetrahydropteroyltri-L-glutamate + L-Homocysteine <=> Tetrahydropteroyltri-L-glutamate + L-Methionine (R04405, EC 2.1.1.14). Catalysed by 5-methyltetrahydropteroyltriglutamate--homocysteine methyltransferase: metE (G8758_04130).

[Isoleucine biosynthesis, pyruvate => 2-oxobutanoate (module M00535, partly present)]
(1) Pyruvate => (R)-2-Methylmalate. Reaction R07399.
(2) (R)-2-Methylmalate => 2-Methylmaleate. (R)-2-Methylmalate <=> 2-Methylmaleate + H2O (R03896, EC 4.2.1.35). Catalysed by 3-isopropylmalate/(R)-2-methylmalate dehydratase large subunit: leuC (G8758_07710); 3-isopropylmalate/(R)-2-methylmalate dehydratase small subunit: leuD (G8758_07705).
(3) 2-Methylmaleate => D-erythro-3-Methylmalate. 2-Methylmaleate + H2O <=> D-erythro-3-Methylmalate (R03898, EC 4.2.1.35). Catalysed by 3-isopropylmalate/(R)-2-methylmalate dehydratase large subunit: leuC; 3-isopropylmalate/(R)-2-methylmalate dehydratase small subunit: leuD.
(4) D-erythro-3-Methylmalate => 2-Oxobutanoate. 2-Oxobutanoate + CO2 + NADH + H+ <=> D-erythro-3-Methylmalate + NAD+ (R00994, EC 1.1.1.85). Catalysed by 3-isopropylmalate dehydrogenase: G8758_07775.

[Serine biosynthesis, glycerate-3P => serine (module M00020, partly present)]
(1) 3-Phospho-D-glycerate <=> 3-Phosphonooxypyruvate. 3-Phospho-D-glycerate + NAD+ <=> 3-Phosphonooxypyruvate + NADH + H+ (R01513, EC 1.1.1.95). Catalysed by D-3-phosphoglycerate dehydrogenase / 2-oxoglutarate reductase: G8758_07815.
(2) 3-Phosphonooxypyruvate <=> O-Phospho-L-serine. Reaction R04173.
(3) O-Phospho-L-serine => L-Serine. O-Phospho-L-serine + H2O <=> L-Serine + Orthophosphate (R00582, EC 3.1.3.3). Catalysed by phosphoserine phosphatase: serB (G8758_05970).

[Further reactions]
L-Aspartate 4-semialdehyde => (2S,4S)-4-Hydroxy-2,3,4,5-tetrahydrodipicolinate. L-Aspartate 4-semialdehyde + Pyruvate <=> (2S,4S)-4-Hydroxy-2,3,4,5-tetrahydrodipicolinate + H2O (R10147, EC 4.3.3.7). Catalysed by 4-hydroxy-tetrahydrodipicolinate synthase: dapA (G8758_02715).
2,3,4,5-Tetrahydrodipicolinate => N-Succinyl-2-L-amino-6-oxoheptanedioate. Succinyl-CoA + 2,3,4,5-Tetrahydrodipicolinate + H2O <=> CoA + N-Succinyl-2-L-amino-6-oxoheptanedioate (R04365, EC 2.3.1.117). Catalysed by 2,3,4,5-tetrahydropyridine-2,6-dicarboxylate N-succinyltransferase: dapD (G8758_09140).
N-Succinyl-LL-2,6-diaminoheptanedioate => LL-2,6-Diaminoheptanedioate. N-Succinyl-LL-2,6-diaminoheptanedioate + H2O <=> Succinate + LL-2,6-Diaminoheptanedioate (R02734, EC 3.5.1.18). Catalysed by succinyl-diaminopimelate desuccinylase: G8758_09135.
N-Acetyl-L-citrulline => L-Citrulline. N-Acetyl-L-citrulline + H2O <=> Acetate + L-Citrulline (R09107, EC 3.5.1.16). Catalysed by acetylornithine deacetylase: G8758_14995.
3-Dehydroquinate => 3-Dehydroshikimate. 3-Dehydroquinate <=> 3-Dehydroshikimate + H2O (R03084, EC 4.2.1.10). Catalysed by 3-dehydroquinate dehydratase II: aroQ (G8758_11450).
Shikimate 3-phosphate => 5-O-(1-Carboxyvinyl)-3-phosphoshikimate. Phosphoenolpyruvate + Shikimate 3-phosphate <=> Orthophosphate + 5-O-(1-Carboxyvinyl)-3-phosphoshikimate (R03460, EC 2.5.1.19). Catalysed by 3-phosphoshikimate 1-carboxyvinyltransferase: aroA (G8758_08395).
5-O-(1-Carboxyvinyl)-3-phosphoshikimate => Chorismate. 5-O-(1-Carboxyvinyl)-3-phosphoshikimate <=> Chorismate + Orthophosphate (R01714, EC 4.2.3.5). Catalysed by chorismate synthase: aroC (G8758_04680).
D-Erythrose 4-phosphate + D-Fructose 6-phosphate <=> Sedoheptulose 7-phosphate + D-Glyceraldehyde 3-phosphate. Sedoheptulose 7-phosphate + D-Glyceraldehyde 3-phosphate <=> D-Erythrose 4-phosphate + D-Fructose 6-phosphate (R08575, EC 2.2.1.2). Catalysed by transaldolase: tal (G8758_04445).
D-Xylulose 5-phosphate <=> D-Ribulose 5-phosphate. D-Ribulose 5-phosphate <=> D-Xylulose 5-phosphate (R01529, EC 5.1.3.1). Catalysed by ribulose-phosphate 3-epimerase: rpe (G8758_05605).
D-Fructose 6-phosphate <=> D-Fructose 1,6-bisphosphate. ATP + D-Fructose 6-phosphate <=> ADP + D-Fructose 1,6-bisphosphate (R00756, EC 2.7.1.11). Catalysed by ATP-dependent phosphofructokinase / diphosphate-dependent phosphofructokinase: G8758_10180.
L-Glutamate => L-Glutamyl 5-phosphate. ATP + L-Glutamate <=> ADP + L-Glutamyl 5-phosphate (R00239, EC 2.7.2.11). Catalysed by glutamate 5-kinase: G8758_06655.
Prephenate => Phenylpyruvate. Prephenate <=> Phenylpyruvate + H2O + CO2 (R01373, EC 4.2.1.51). Catalysed by prephenate dehydratase: pheA (G8758_14175).
Phenylpyruvate => L-Phenylalanine. L-Phenylalanine + 2-Oxoglutarate <=> Phenylpyruvate + L-Glutamate (R00694, EC 2.6.1.9). Catalysed by histidinol-phosphate aminotransferase: G8758_02805.
3-(4-Hydroxyphenyl)pyruvate => L-Tyrosine. L-Tyrosine + 2-Oxoglutarate <=> 3-(4-Hydroxyphenyl)pyruvate + L-Glutamate (R00734, EC 2.6.1.9). Catalysed by histidinol-phosphate aminotransferase: G8758_02805.
Citrate <=> Isocitrate (R01324, EC 4.2.1.3). Catalysed by aconitate hydratase A / 2-methylisocitrate dehydratase: acnA (G8758_05760).
L-Arogenate => L-Phenylalanine. L-Arogenate <=> L-Phenylalanine + H2O + CO2 (R00691, EC 4.2.1.51). Catalysed by prephenate dehydratase: pheA.
3-Methyl-2-oxobutanoic acid => alpha-Isopropylmalate. alpha-Isopropylmalate + CoA <=> Acetyl-CoA + 3-Methyl-2-oxobutanoic acid + H2O (R01213, EC 2.3.3.13). Catalysed by 2-isopropylmalate synthase: leuA (G8758_04925).
alpha-Isopropylmalate => (2R,3S)-3-Isopropylmalate. (2R,3S)-3-Isopropylmalate <=> alpha-Isopropylmalate (R10170, EC 4.2.1.33). Catalysed by 3-isopropylmalate/(R)-2-methylmalate dehydratase large subunit: leuC; 3-isopropylmalate/(R)-2-methylmalate dehydratase small subunit: leuD.
(2R,3S)-3-Isopropylmalate => 4-Methyl-2-oxopentanoate. (2R,3S)-3-Isopropylmalate + NAD+ <=> 4-Methyl-2-oxopentanoate + CO2 + NADH + H+ (R10052, EC 1.1.1.85). Catalysed by 3-isopropylmalate dehydrogenase: G8758_07775.
L-Aspartate => L-Asparagine. ATP + L-Aspartate + L-Glutamine + H2O <=> AMP + Diphosphate + L-Asparagine + L-Glutamate (R00578, EC 6.3.5.4). Catalysed by asparagine synthase (glutamine-hydrolysing): asnB (G8758_04560).
L-Glutamate => L-Glutamine. ATP + L-Glutamate + Ammonia <=> ADP + Orthophosphate + L-Glutamine (R00253, EC 6.3.1.2). Catalysed by glutamine synthetase: glnA (G8758_03875), glnA (G8758_04015).
L-Glutamine => L-Glutamate. 2 L-Glutamate + NADP+ <=> L-Glutamine + 2-Oxoglutarate + NADPH + H+ (R00114, EC 1.4.1.13). Catalysed by glutamate synthase (NADPH) large chain: gltB (G8758_05510).
O-Phospho-L-serine => L-Cysteine. O-Phospho-L-serine + Hydrogen sulfide <=> L-Cysteine + Orthophosphate (R07274, EC 2.5.1.47). Catalysed by cysteine synthase: cysK, G8758_08305.
L-Histidinol => L-Histidine. L-Histidinol + 2 NAD+ + H2O <=> L-Histidine + 2 NADH + 2 H+ (R01158, EC 1.1.1.23). Catalysed by histidinol dehydrogenase: hisD.

[Modules complete in this genome]
Valine/isoleucine biosynthesis, pyruvate => valine / 2-oxobutanoate => isoleucine (M00019)
Cysteine biosynthesis, serine => cysteine (M00021)
Shikimate pathway, phosphoenolpyruvate + erythrose-4P => chorismate (M00022)
Histidine biosynthesis, PRPP => histidine (M00026)
Ornithine biosynthesis, glutamate => ornithine (M00028)
Citrate cycle, first carbon oxidation, oxaloacetate => 2-oxoglutarate (M00010)
Glycolysis, core module involving three-carbon compounds (M00002)
Pentose phosphate pathway, non-oxidative phase, fructose-6P => ribose-5P (M00007)
Proline biosynthesis, glutamate => proline (M00015)
Lysine biosynthesis, succinyl-DAP pathway, aspartate => lysine (M00016)
Isoleucine biosynthesis, threonine => 2-oxobutanoate => isoleucine (M00570)
Leucine biosynthesis, 2-oxoisovalerate => 2-oxoisocaproate (M00432)
Arginine biosynthesis, ornithine => arginine (M00844)
